One subsystem of Nostoc-punctiforme (paromita98/RECONSTRUCTION-OF-GENOME-SCALE-METABOLIC-MODEL), a genome-scale metabolic model of Nostoc punctiforme: 20 reactions.

- UDPglucuronate + Estrone ⇌ UDP + Estrone glucuronide in the cytosol. UDPglucuronate beta-D-glucuronosyltransferase(acceptor-unspecific) (EC 2.4.1.17), no gene assigned.
- 2 H+ + 2 UDPglucuronate + Bilirubin → 2 UDP + Bilirubin-bisglucuronoside in the cytosol. UDPglucuronate beta-D-glucuronosyltransferase(acceptor-unspecific) (EC 2.4.1.17), no gene assigned.
- UDPglucuronate + Androsterone ⇌ UDP + Androsterone glucuronide in the cytosol. UDPglucuronate beta-D-glucuronosyltransferase(acceptor-unspecific) (EC 2.4.1.17), no gene assigned.
- UDPglucuronate + Testosterone ⇌ UDP + Testosterone glucuronide in the cytosol. 17beta-hydroxysteroid UDP-glucuronosyltransferase (EC 2.4.1.17), no gene assigned.
- H+ + UDPglucuronate + Tretin M → UDP + Retinoyl glucuronide in the cytosol. rxn02078 (EC 2.4.1.17), no gene assigned.
- UDPglucuronate + Estradiol ⇌ UDP + Estradiol-17beta 3-glucuronide in the cytosol. UDPglucuronate beta-D-glucuronosyltransferase(acceptor-unspecific) (EC 2.4.1.17), no gene assigned.
- UDPglucuronate + Etiocholan-3alpha-ol-17-one ⇌ UDP + Etiocholan-3alpha-ol-17-one 3-glucuronide in the cytosol. UDPglucuronate beta-D-glucuronosyltransferase(acceptor-unspecific) (EC 2.4.1.17), no gene assigned.
- UDPglucuronate + 2-Methoxyestrone ⇌ UDP + 2-Methoxyestrone 3-glucuronide in the cytosol. UDPglucuronate beta-D-glucuronosyltransferase(acceptor-unspecific) (EC 2.4.1.17), no gene assigned.
- UDPglucuronate + 2-Methoxyestradiol-17beta ⇌ UDP + 2-Methoxy-estradiol-17beta 3-glucuronide in the cytosol. UDPglucuronate beta-D-glucuronosyltransferase(acceptor-unspecific) (EC 2.4.1.17), no gene assigned.
- UDPglucuronate + Estriol ⇌ UDP + 16-Glucuronide-estriol in the cytosol. UDPglucuronate beta-D-glucuronosyltransferase(acceptor-unspecific) (EC 2.4.1.17), no gene assigned.
- UDPglucuronate + Trichloroethanol ⇌ UDP + Urochloralic acid in the cytosol. UDP-glucuronate beta-D-glucuronosyltransferase (EC 2.4.1.17), no gene assigned.
- UDPglucuronate + SN-38 ⇌ UDP + SN-38G in the cytosol. rxn11787 (EC 2.4.1.17), no gene assigned.
- UDPglucuronate + Codeine ⇌ UDP + Codeine-6-glucuronide in the cytosol. rxn11789 (EC 2.4.1.17), no gene assigned.
- UDPglucuronate + Morphine ⇌ UDP + Morphine-3-glucuronide in the cytosol. rxn11790 (EC 2.4.1.17), no gene assigned.
- UDPglucuronate + Morphine ⇌ UDP + Morphine-6-glucuronide in the cytosol. rxn11791 (EC 2.4.1.17), no gene assigned.
- UDPglucuronate + ROH ⇌ UDP + Glucuronide in the cytosol. UDPglucuronate beta-D-glucuronosyltransferase (acceptor-unspecific) (EC 2.4.1.17), no gene assigned.
- H2O + UDPglucuronate → UDP + Glucuronate in the cytosol. UDP-glucuronate glucuronohydrolase (EC 2.4.1.17), no gene assigned.
- H2O + UDPglucuronate → UDP + beta-D-Glucuronic acid in the cytosol. UDP-glucuronate glucuronohydrolase (EC 2.4.1.17), no gene assigned.
- UDPglucuronate + 4-(Methylnitrosamino)-1-(3-pyridyl)-1-butanol ⇌ UDP + 4-(Methylnitrosamino)-1-(3-pyridyl)-1-butanol glucuronide in the cytosol. R09426 (EC 2.4.1.17), no gene assigned.
- H+ + UDPglucuronate + 4-(Methylnitrosamino)-1-(3-pyridyl)-1-butanol ⇌ UDP + NNAL-N-glucuronide in the cytosol. R09427 (EC 2.4.1.17), no gene assigned.

Subsystem: saponin biosynthesis II